De Novo Triacylglycerol Biosynthesis TG(i-21:0/14:0/i-13:0) (SMP0111322, PW112365)

Organism: Bos taurus
Category: Metabolite Pathway / Metabolic
Propagated by homology from SMP0040814

Reactions
1. NADH + Dihydroxyacetone phosphate + Hydrogen Ion => NAD + Glycerol 3-phosphate; catalysed by Glycerol-3-phosphate dehydrogenase [NAD(+)], cytoplasmic (GPD1)
2. Isoheneicosanoyl-CoA + Glycerol 3-phosphate => Coenzyme A + LPA(i-21:0/0:0); catalysed by Dihydroxyacetone phosphate acyltransferase (GNPAT)
3. Transport: LPA(i-21:0/0:0) [Mitochondrial Outer Membrane] => LPA(i-21:0/0:0) [Endoplasmic Reticulum Membrane]
4. LPA(i-21:0/0:0) + Tetradecanoyl-CoA => Coenzyme A + PA(i-21:0/14:0); catalysed by 1-acyl-sn-glycerol-3-phosphate acyltransferase alpha (AGPAT1)
5. Water + PA(i-21:0/14:0) => DG(i-21:0/14:0/0:0) + Phosphate; catalysed by Lipin 1 (LPIN1)
6. DG(i-21:0/14:0/0:0) + Isotridecanoyl-CoA => Coenzyme A + TG(i-21:0/14:0/i-13:0); catalysed by Diacylglycerol O-acyltransferase 1 (DGAT1)

Linked pathways
Glycolysis via Dihydroxyacetone phosphate

Proteins
Glycerol-3-phosphate dehydrogenase [NAD(+)], cytoplasmic (GPD1, Q5EA88); Dihydroxyacetone phosphate acyltransferase (GNPAT, A4IF87); Lipin 1 (LPIN1, E1BPE8); Diacylglycerol O-acyltransferase 1 (DGAT1, Q8MK44); 1-acyl-sn-glycerol-3-phosphate acyltransferase alpha (AGPAT1, Q95JH2)

Metabolites
Coenzyme A; DG(i-21:0/14:0/0:0); Dihydroxyacetone phosphate; Glycerol 3-phosphate; Hydrogen Ion; Isoheneicosanoyl-CoA; Isotridecanoyl-CoA; LPA(i-21:0/0:0); NAD; NADH; PA(i-21:0/14:0); Phosphate; TG(i-21:0/14:0/i-13:0); Tetradecanoyl-CoA; Water

Summary
A triglyceride (TG, triacylglycerol, TAG, or triacylglyceride) is an ester derived from glycerol and three fatty acids. Triglycerides are the main constituents of body fat in humans and other animals, as well as vegetable fat. They are also present in the blood to enable the bidirectional transference of adipose fat and blood glucose from the liver, and are a major component of human skin oils (Wikipedia). De novo biosynthesis of triglycerides is also known as the phosphatidic acid pathway, and it is mainly associated with the liver and adipose tissue. All membrane-localized enzymes are coloured dark green in the image. First, dihydroxyacetone phosphate (or glycerone phosphate) from glycolysis is used by the cytosolic enzyme glycerol-3-phosphate dehydrogenase [NAD(+)] to synthesize sn-glycerol 3-phosphate. Second, the mitochondrial outer membrane enzyme glycerol-3-phosphate acyltransferase esterifies an acyl-group to the sn-1 position of sn-glycerol 3-phosphate to form 1-acyl-sn-glycerol 3-phosphate (lysophosphatidic acid or LPA). The next three steps are localized to the endoplasmic reticulum membrane. The enzyme 1-acyl-sn-glycerol-3-phosphate acyltransferase converts LPA into phosphatidic acid (1,2-diacyl-sn-glycerol 3-phosphate) by esterifying an acyl-group to the sn-2 position of the glycerol backbone. Next, magnesium-dependent phosphatidate phosphatase catalyzes the conversion of phosphatidic acid into diacylglycerol. Last, the enzyme diacylglycerol O-acyltransferase synthesizes triacylglycerol from diacylglycerol and a fatty acyl-CoA.

References
PMID 8944226, PMID 16305752, PMID 11860120, PMID 19393038, PMID 11827942, PMID 12077321